AGORA2 Acinetobacter baumannii AB5256: Nucleotide interconversion
Organism: Acinetobacter baumannii AB5256
56 reactions and 30 genes.

- AMP + ATP <=> 2 ADP in the cytosol. Adenylate Kinase (EC 2.7.4.3), encoded by 1116235.3.1734_17.peg.
- AMP + triphosphate(5-) <=> ADP + Diphosphate in the cytosol. adenylate kinase (Inorganic triphosphate) (EC 2.7.4.3), encoded by H022_RS0109225.
- AMP + GTP <=> ADP + GDP in the cytosol. Adentylate Kinase (GTP) (EC 2.7.4.10, 2.7.4.4), encoded by 1116235.3.1734_17.peg.
- ATP => 3,5-cyclic AMP(1-) + Diphosphate in the cytosol. Adenylate Cyclase (EC 4.6.1.1), encoded by (H022_RS0118070 or H022_RS0112040) or (H022_RS0112040 or H022_RS0118070).
- ADPribose + H2O => AMP + 2 H+ + alpha-D-Ribose 5-phosphate in the cytosol. ADPribose Diphosphatase (EC 3.6.1.13), encoded by H022_RS0106985.
- L-aspartate + GTP + IMP => N6-(1,2-Dicarboxyethyl)-AMP + GDP + 2 H+ + phosphate in the cytosol. Adenylosuccinate Synthase (EC 6.3.4.4), encoded by 1116235.3.1867.peg.
- P(1),P(4)-bis(5-adenosyl) tetraphosphate(4-) + H2O => 2 ADP + 2 H+ in the cytosol. Ap4A hydrolase (EC 3.6.1.41), encoded by H022_RS0100435.
- H2O + adenosine 3,5-bismonophosphate(4-) => AMP + phosphate in the cytosol. 3, 5-Bisphosphate Nucleotidase (EC 3.1.3.7, 3.1.3.97), encoded by H022_RS0112090.
- ATP + CMP <=> ADP + CDP in the cytosol. Cytidylate Kinase (CMP) (EC 2.7.4.14, 2.7.4.25), encoded by H022_RS0112215.
- AMP + CTP <=> ADP + CDP in the cytosol. adenylate kinase (CTP), encoded by 1116235.3.1734_17.peg.
- ATP + CDP <=> ADP + CTP in the cytosol. Nucleoside-Diphosphate Kinase (ATP:CDP) (EC 2.7.4.6), encoded by H022_RS0105740.
- CTP + H2O + H+ => Ammonium + UTP in the cytosol. dCTP deaminase (EC 3.5.4.13), encoded by H022_RS0107935.
- ATP + Ammonium + UTP => ADP + CTP + 2 H+ + phosphate in the cytosol. CTP Synthase (NH3) (EC 6.3.4.2), encoded by H022_RS0114665.
- ATP + UDP <=> ADP + UTP in the cytosol. Nucleoside-Diphosphate Kinase (ATP:UDP) (EC 2.7.4.6), encoded by 1116235.3.1071_16.peg.
- AMP + UTP <=> ADP + UDP in the cytosol. Uridine triphosphate:AMP phosphotransferase (EC 2.7.4.10), encoded by 1116235.3.1734_17.peg.
- CDP + Reduced thioredoxin => dCDP + H2O + Oxidized thioredoxin in the cytosol. Ribonucleoside-Diphosphate Reductase (CDP) (EC 1.17.4.1), encoded by H022_RS0107710 or H022_RS0107720.
- AMP + dCTP <=> ADP + dCDP in the cytosol. adenylate kinase (dCTP), encoded by 1116235.3.1734_17.peg.
- ATP + dCMP <=> ADP + dCDP in the cytosol. Cytidylate Kinase (dCMP) (EC 2.7.4.13, 2.7.4.14, 2.7.4.25), encoded by H022_RS0112215.
- ATP + dCDP <=> ADP + dCTP in the cytosol. Nucleoside-Diphosphate Kinase (ATP:dCDP) (EC 2.7.4.6), encoded by H022_RS0105740.
- dCTP + H2O + H+ => dUTP + Ammonium in the cytosol. dCTP deaminase (EC 3.5.4.13), encoded by H022_RS0107935.
- AMP + dUTP <=> ADP + dUDP in the cytosol. adenylate kinase (dUTP), encoded by 1116235.3.1734_17.peg.
- ATP + dUDP <=> ADP + dUTP in the cytosol. Nucleoside-Diphosphate Kinase (ATP:dUDP) (EC 2.7.4.6), encoded by H022_RS0105740.
- ATP + dGMP <=> ADP + dGDP in the cytosol. Deoxyguanylate Kinase (dGMP:ATP) (EC 2.7.4.12, 2.7.4.13, 2.7.4.8), encoded by H022_RS0101365.
- AMP + dGTP <=> ADP + dGDP in the cytosol. adenylate kinase (dGTP), encoded by 1116235.3.1734_17.peg.
- ATP + dGDP <=> ADP + dGTP in the cytosol. Nucleoside-Diphosphate Kinase (ATP:dGDP) (EC 2.7.4.6), encoded by H022_RS0105740.
- Deoxyuridine + phosphate <=> 2-Deoxy-D-ribose 1-phosphate + uracil in the cytosol. Deoxyuridine Phosphorylase (EC 2.4.2.1, 2.4.2.2, 2.4.2.3, 2.4.2.4), encoded by H022_RS0102660.
- H2O + Hypoxanthine + NAD+ => H+ + NADH + Xanthine in the cytosol. hypoxanthine dehydrogenase (EC 1.17.1.4), encoded by H022_RS0117590 or H022_RS0117595 or H022_RS0117595.
- phosphate + xanthosine <=> alpha-D-Ribose 1-phosphate + Xanthine in the cytosol. Purine-Nucleoside Phosphorylase (Xanthosine) (EC 2.4.2.-, 2.4.2.1), encoded by H022_RS0102660.
- Adenosine + phosphate <=> Adenine + alpha-D-Ribose 1-phosphate in the cytosol. Purine-Nucleoside Phosphorylase (Adenosine) (EC 2.4.2.1), encoded by H022_RS0102660.
- H2O + IMP + NAD+ => H+ + NADH + Xanthosine 5-phosphate in the cytosol. IMP Dehydrogenase (EC 1.1.1.205), encoded by 1116235.3.886_21.peg.
- ATP + L-glutamine + H2O + Xanthosine 5-phosphate => AMP + L-glutamate + GMP + 2 H+ + Diphosphate in the cytosol. GMP Synthase (EC 6.3.5.2), encoded by 1116235.3.395_17.peg.
- ATP + GMP <=> ADP + GDP in the cytosol. Guanylate Kinase (GMP:ATP) (EC 2.7.4.8), encoded by H022_RS0101365.
- dATP + GMP <=> dADP + GDP in the cytosol. guanylate kinase (GMPdATP) (EC 2.7.4.8), encoded by H022_RS0101365.
- AMP + dATP <=> ADP + dADP in the cytosol. adenylate kinase (dATP), encoded by 1116235.3.1734_17.peg.
- ATP + dADP <=> ADP + dATP in the cytosol. Nucleoside-Diphosphate Kinase (ATP:dADP) (EC 2.7.4.6), encoded by H022_RS0105740.
- ATP + dAMP(2-) <=> ADP + dADP in the cytosol. ATP:AMP Phosphotransferase Ec:2.7.4.11, encoded by H022_RS0109225.
- GMP + H2O => Guanosine + phosphate in the cytosol. 5-Nucleotidase (GMP) (EC 3.1.3.5), encoded by H022_RS0111310.
- H2O + Xanthosine 5-phosphate => phosphate + xanthosine in the cytosol. 5-Nucleotidase (XMP) (EC 3.1.3.5), encoded by H022_RS0111310.
- ATP + GDP <=> ADP + GTP in the cytosol. Nucleoside-Diphosphate Kinase (ATP:GDP) (EC 2.7.4.6), encoded by H022_RS0105740.
- dAMP(2-) + H2O => 2-deoxyadenosine + phosphate in the cytosol. 5-Nucleotidase (dAMP) (EC 3.1.3.5, 3.1.3.89), encoded by H022_RS0111310.
- 2-deoxyadenosine + H2O + H+ => Deoxyinosine + Ammonium in the cytosol. Deoxyadenosine Deaminase (EC 3.5.4.4), encoded by H022_RS0109865 or H022_RS0107550.
- AMP + H2O => Adenosine + phosphate in the cytosol. 5-Nucleotidase (AMP) (EC 3.1.3.5), encoded by H022_RS0111310.
- dGMP + H2O => Deoxyguanosine + phosphate in the cytosol. 5-Nucleotidase (dGMP) (EC 3.1.3.5, 3.1.3.89), encoded by H022_RS0111310.
- H2O + Guanosine 3,5-bis(diphosphate) => GDP + Diphosphate in the cytosol. guanosine-3,5-bis(diphosphate) 3-diphosphatase (EC 3.1.7.2), encoded by H022_RS0101375 or H022_RS0105230.
- ADP + Reduced thioredoxin => dADP + H2O + Oxidized thioredoxin in the cytosol. Ribonucleoside-Diphosphate Reductase (ADP) (EC 1.17.4.1), encoded by H022_RS0107710 or H022_RS0107720.
- GDP + Reduced thioredoxin => dGDP + H2O + Oxidized thioredoxin in the cytosol. Ribonucleoside-Diphosphate Reductase (GDP) (EC 1.17.4.1), encoded by H022_RS0107710 or H022_RS0107720.
- Reduced thioredoxin + UDP => dUDP + H2O + Oxidized thioredoxin in the cytosol. Ribonucleoside-Diphosphate Reductase (UDP) (EC 1.17.4.1), encoded by H022_RS0107710 or H022_RS0107720.
- ATP + H+ + sulfate => 5-adenylyl sulfate(2-) + Diphosphate in the cytosol. Sulfate Adenylyltransferase (EC 2.7.7.4), encoded by 1116235.3.1711_10.peg or 1116235.3.1712_9.peg.
- 5-adenylyl sulfate(2-) + ATP => ADP + H+ + Phosphoadenosine phosphosulfate in the cytosol. Adenylyl-Sulfate Kinase (EC 2.7.1.25), encoded by 1116235.3.1712_9.peg.
- dUMP + 5,10-Methylenetetrahydrofolate => 7,8-Dihydrofolate + dTMP in the cytosol. Thymidylate Synthase (EC 2.1.1.45), encoded by 1116235.3.1112_20.peg.
- ATP + dTMP => ADP + dTDP in the cytosol. DTMP Kinase (EC 2.7.4.12, 2.7.4.13, 2.7.4.9), encoded by H022_RS0118375.
- AMP + dTTP <=> ADP + dTDP in the cytosol. adenylate kinase (dTTP), encoded by 1116235.3.1734_17.peg.
- ATP + dTDP <=> ADP + dTTP in the cytosol. Nucleoside-Diphosphate Kinase (ATP:dTDP) (EC 2.7.4.6), encoded by H022_RS0105740.
- ATP + UMP <=> ADP + UDP in the cytosol. UMP Kinase (EC 2.7.4.14, 2.7.4.22, 2.7.4.4), no gene assigned.
- Cytidine + ITP(3-) => CMP + H+ + IDP(3-) in the cytosol. ITPcytidine 5-phosphotransferase (EC 2.7.4.14), encoded by H022_RS0112215.
- ATP + IDP(3-) <=> ADP + ITP(3-) in the cytosol. Nucleoside-Diphosphate Kinase (ATP:IDP) (EC 2.7.4.6), encoded by H022_RS0105740.

Genes: 1116235.3.1734_17.peg, H022_RS0109225, H022_RS0118070, H022_RS0112040, H022_RS0106985, 1116235.3.1712_9.peg, 1116235.3.1867.peg, H022_RS0100435, H022_RS0112090, H022_RS0114665, H022_RS0112215, H022_RS0109865, H022_RS0107550, H022_RS0107935, H022_RS0101365, H022_RS0118375, H022_RS0102660, 1116235.3.395_17.peg, H022_RS0117590, H022_RS0117595, 1116235.3.886_21.peg, H022_RS0105740, 1116235.3.1071_16.peg, H022_RS0111310, H022_RS0101375, H022_RS0105230, H022_RS0107710, H022_RS0107720, 1116235.3.1711_10.peg, 1116235.3.1112_20.peg